One subsystem of YT_bin_21_pep (JianfengLiu1/Biohydrogen_GEMs_iMeta), a genome-scale metabolic model of an organism or community that the file does not name: 52 reactions and 6 genes.
The model file names no subsystems; reactions are grouped by the subsystem or pathway that their identifiers have in BiGG, VMH, KEGG or MetaCyc, so a group may be only a fragment of its pathway.

reaction | equation | compartment | EC | gene rule | PMID
2-acyl-glycerophospho-ethanolamine acyltransferase (n-C14:0) | 2-Acyl-sn-glycero-3-phosphoethanolamine (n-C14:0) + ATP + Tetradecanoate (n-C14:0) → AMP + Phosphatidylethanolamine (ditetradecanoyl, n-C14:0) + Diphosphate | cytosol | - | YT_bin_21_GM000508 or YT_bin_21_GM000851 | -
2-acyl-glycerophospho-ethanolamine acyltransferase (n-C16:0) | 2-Acyl-sn-glycero-3-phosphoethanolamine (n-C16:0) + ATP + Hexadecanoate (n-C16:0) → AMP + Phosphatidylethanolamine (dihexadecanoyl, n-C16:0) + Diphosphate | cytosol | 2.3.1.40 | YT_bin_21_GM000508 or YT_bin_21_GM000851 | -
2-acyl-glycerophospho-ethanolamine acyltransferase (n-C18:0) | 2-Acyl-sn-glycero-3-phosphoethanolamine (n-C18:0) + ATP + Octadecanoate (n-C18:0) → AMP + Phosphatidylethanolamine (dioctadecanoyl, n-C18:0) + Diphosphate | cytosol | 2.3.1.40 | YT_bin_21_GM000508 or YT_bin_21_GM000851 | -
2-acyl-glycerophospho-ethanolamine acyltransferase (n-C18:1) | 2-Acyl-sn-glycero-3-phosphoethanolamine (n-C18:1) + ATP + Octadecenoate (n-C18:1) → AMP + Phosphatidylethanolamine (dioctadec-11-enoyl, n-C18:1) + Diphosphate | cytosol | - | YT_bin_21_GM000508 or YT_bin_21_GM000851 | -
2-acyl-glycerophospho-glycerol acyltransferase (n-C14:0) | 2-Acyl-sn-glycero-3-phosphoglycerol (n-C14:0) + ATP + Tetradecanoate (n-C14:0) → AMP + Phosphatidylglycerol (ditetradecanoyl, n-C14:0) + Diphosphate | cytosol | - | YT_bin_21_GM000508 or YT_bin_21_GM000851 | -
2-acyl-glycerophospho-glycerol acyltransferase (n-C16:0) | 2-Acyl-sn-glycero-3-phosphoglycerol (n-C16:0) + ATP + Hexadecanoate (n-C16:0) → AMP + Phosphatidylglycerol (dihexadecanoyl, n-C16:0) + Diphosphate | cytosol | - | YT_bin_21_GM000508 or YT_bin_21_GM000851 | -
2-acyl-glycerophospho-glycerol acyltransferase (n-C18:0) | 2-Acyl-sn-glycero-3-phosphoglycerol (n-C18:0) + ATP + Octadecanoate (n-C18:0) → AMP + Phosphatidylglycerol (dioctadecanoyl, n-C18:0) + Diphosphate | cytosol | - | YT_bin_21_GM000508 or YT_bin_21_GM000851 | -
2-acyl-glycerophospho-glycerol acyltransferase (n-C18:1) | 2-Acyl-sn-glycero-3-phosphoglycerol (n-C18:1) + ATP + Octadecenoate (n-C18:1) → AMP + Phosphatidylglycerol (dioctadec-11-enoyl, n-C18:1) + Diphosphate | cytosol | - | YT_bin_21_GM000508 or YT_bin_21_GM000851 | -
Acyl-(acyl carrier protein):phosphate acyltransferase (C12:0) | Dodecanoyl-ACP (n-C12:0ACP) + H+ + Phosphate → Acyl carrier protein + Dodecanoly-phosphate (n-C12:0) | cytosol | - | YT_bin_21_GM000334 | -
Acylphosphatase (C12:0) | Dodecanoly-phosphate (n-C12:0) + H2O → Dodecanoate (n-C12:0) + 2 H+ + Phosphate | cytosol | - | - | -
2-acyl-glycerophospho-ethanolamine acyltransferase (n-C12:0) | 2-Acyl-sn-glycero-3-phosphoethanolamine (n-C12:0) + ATP + Dodecanoate (n-C12:0) → AMP + Phosphatidylethanolamine (didodecanoyl, n-C12:0) + Diphosphate | cytosol | - | YT_bin_21_GM000508 or YT_bin_21_GM000851 | -
2-acyl-glycerophospho-glycerol acyltransferase (n-C12:0) | 2-Acyl-sn-glycero-3-phosphoglycerol (n-C12:0) + ATP + Dodecanoate (n-C12:0) → AMP + Phosphatidylglycerol (didodecanoyl, n-C12:0) + Diphosphate | cytosol | - | YT_bin_21_GM000508 or YT_bin_21_GM000851 | -
Acyl-(acyl carrier protein):phosphate acyltransferase (C14:1) | H+ + Phosphate + Cis-tetradec-7-enoyl-[acyl-carrier protein] (n-C14:1) → Acyl carrier protein + Tetradecanoyl-phosphate (n-C14:1) | cytosol | - | YT_bin_21_GM000334 | -
Acylphosphatase (C14:1) | H2O + Tetradecanoyl-phosphate (n-C14:1) → 2 H+ + Phosphate + Tetradecenoate (n-C14:1) | cytosol | - | - | -
2-acyl-glycerophospho-ethanolamine acyltransferase (n-C14:1) | 2-Acyl-sn-glycero-3-phosphoethanolamine (n-C14:1) + ATP + Tetradecenoate (n-C14:1) → AMP + Phosphatidylethanolamine (ditetradec-7-enoyl, n-C14:1) + Diphosphate | cytosol | - | YT_bin_21_GM000508 or YT_bin_21_GM000851 | -
2-acyl-glycerophospho-glycerol acyltransferase (n-C14:1) | 2-Acyl-sn-glycero-3-phosphoglycerol (n-C14:1) + ATP + Tetradecenoate (n-C14:1) → AMP + Phosphatidylglycerol (ditetradec-7-enoyl, n-C14:1) + Diphosphate | cytosol | - | YT_bin_21_GM000508 or YT_bin_21_GM000851 | -
Acyl-(acyl carrier protein):phosphate acyltransferase (C16:1) | H+ + Cis-hexadec-9-enoyl-[acyl-carrier protein] (n-C16:1) + Phosphate → Acyl carrier protein + Hexadecanoyl-phosphate (n-C16:1) | cytosol | - | YT_bin_21_GM000334 | -
Acylphosphatase (C16:1) | H2O + Hexadecanoyl-phosphate (n-C16:1) → 2 H+ + Hexadecenoate (n-C16:1) + Phosphate | cytosol | - | - | -
2-acyl-glycerophospho-ethanolamine acyltransferase (n-C16:1) | 2-Acyl-sn-glycero-3-phosphoethanolamine (n-C16:1) + ATP + Hexadecenoate (n-C16:1) → AMP + Phosphatidylethanolamine (dihexadec-9enoyl, n-C16:1) + Diphosphate | cytosol | - | YT_bin_21_GM000508 or YT_bin_21_GM000851 | -
2-acyl-glycerophospho-glycerol acyltransferase (n-C16:1) | 2-Acyl-sn-glycero-3-phosphoglycerol (n-C16:1) + ATP + Hexadecenoate (n-C16:1) → AMP + Phosphatidylglycerol (dihexadec-9-enoyl, n-C16:1) + Diphosphate | cytosol | - | YT_bin_21_GM000508 or YT_bin_21_GM000851 | -
Glycerophosphodiester phosphodiesterase (Glycerophosphoethanolamine) | Sn-Glycero-3-phosphoethanolamine + H2O → Ethanolamine + Glycerol 3-phosphate + H+ | cytosol | 3.1.4.2, 3.1.4.46 | - | -
Glycerol-3-phosphate acyltransferase (C12:0) | Dodecanoyl-ACP (n-C12:0ACP) + Glycerol 3-phosphate → 1-dodecanoyl-sn-glycerol 3-phosphate + Acyl carrier protein | cytosol | 2.3.1.15 | YT_bin_21_GM000334 | -
1-tetradecanoyl-sn-glycerol 3-phosphate O-acyltransferase (n-C12:0) | 1-dodecanoyl-sn-glycerol 3-phosphate + Dodecanoyl-ACP (n-C12:0ACP) → Acyl carrier protein + 1,2-didodecanoyl-sn-glycerol 3-phosphate | cytosol | 2.3.1.51 | YT_bin_21_GM001062 | -
CDP-diacylglycerol synthetase (n-C12:0) | CTP + H+ + 1,2-didodecanoyl-sn-glycerol 3-phosphate → CDP-1,2-didodecanoylglycerol + Diphosphate | cytosol | 2.7.7.41 | YT_bin_21_GM000136 | -
Phosphatidylglycerol synthase (n-C12:0) | CDP-1,2-didodecanoylglycerol + Glycerol 3-phosphate → CMP + H+ + Phosphatidylglycerophosphate (didodecanoyl, n-C12:0) | cytosol | 2.7.8.5 | YT_bin_21_GM000990 | -
Glycerol-3-phosphate acyltransferase (C16:1) | Glycerol 3-phosphate + Cis-hexadec-9-enoyl-[acyl-carrier protein] (n-C16:1) → 1-hexadec-9-enoyl-sn-glycerol 3-phosphate + Acyl carrier protein | cytosol | 2.3.1.15 | YT_bin_21_GM000334 | -
1-hexadec-7-enoyl-sn-glycerol 3-phosphate O-acyltransferase (n-C16:1) | 1-hexadec-9-enoyl-sn-glycerol 3-phosphate + Cis-hexadec-9-enoyl-[acyl-carrier protein] (n-C16:1) → Acyl carrier protein + 1,2-dihexadec-9-enoyl-sn-glycerol 3-phosphate | cytosol | 2.3.1.51 | YT_bin_21_GM001062 | -
CDP-diacylglycerol synthetase (n-C16:1) | CTP + H+ + 1,2-dihexadec-9-enoyl-sn-glycerol 3-phosphate → CDP-1,2-dihexadec-9-enoylglycerol + Diphosphate | cytosol | 2.7.7.41 | YT_bin_21_GM000136 | -
Phosphatidylglycerol synthase (n-C16:1) | CDP-1,2-dihexadec-9-enoylglycerol + Glycerol 3-phosphate → CMP + H+ + Phosphatidylglycerophosphate (dihexadec-9-enoyl, n-C16:1) | cytosol | 2.7.8.5 | YT_bin_21_GM000990 | -
Glycerophosphodiester phosphodiesterase (Glycerophosphoglycerol) | Glycerophosphoglycerol + H2O → Glycerol 3-phosphate + Glycerol + H+ | cytosol | 3.1.4.46 | - | -
Phosphatidylglycerol phosphate phosphatase (periplasm, n-C14:0) | H2O + Phosphatidylglycerophosphate (didodecanoyl, n-C12:0) → Phosphatidylglycerol (didodecanoyl, n-C12:0) + Phosphate | periplasm | 3.1.3.27 | - | -
Phospholipase A1 (phosphatidylglycerol, n-C12:0) (periplasm) | H2O + Phosphatidylglycerol (didodecanoyl, n-C12:0) → 2-Acyl-sn-glycero-3-phosphoglycerol (n-C12:0) + Dodecanoate (n-C12:0) + H+ | periplasm | - | - | -
Phospholipase A2 (phosphatidylglycerol, n-C12:0) (periplasm) | H2O + Phosphatidylglycerol (didodecanoyl, n-C12:0) → 1-Acyl-sn-glycero-3-phosphoglycerol (n-C12:0) + Dodecanoate (n-C12:0) + H+ | periplasm | - | - | -
Lysophospholipase L1 (2-acylglycerophosphoglycerol, n-C12:0) (periplasm) | 1-Acyl-sn-glycero-3-phosphoglycerol (n-C12:0) + H2O → Dodecanoate (n-C12:0) + Glycerophosphoglycerol + H+ | periplasm | - | - | -
Phosphatidylglycerol phosphate phosphatase (periplasm, n-C16:1) | H2O + Phosphatidylglycerophosphate (dihexadec-9-enoyl, n-C16:1) → Phosphatidylglycerol (dihexadec-9-enoyl, n-C16:1) + Phosphate | periplasm | 3.1.3.27 | - | -
Cardiolipin synthase (periplasmic, n-C16:1) | 2 Phosphatidylglycerol (dihexadec-9-enoyl, n-C16:1) ⇌ Cardiolipin (tetrahexadec-9-enoyl, n-C16:1) + Glycerol | periplasm | - | - | -
Cardiolipin hydrolase (periplasm, n-C16:1) | Cardiolipin (tetrahexadec-9-enoyl, n-C16:1) + H2O → H+ + 1,2-dihexadec-9-enoyl-sn-glycerol 3-phosphate + Phosphatidylglycerol (dihexadec-9-enoyl, n-C16:1) | periplasm | - | - | -
Phospholipase A2 (phosphatidate, n-C16:1) (periplasm) | H2O + 1,2-dihexadec-9-enoyl-sn-glycerol 3-phosphate → 1-hexadec-9-enoyl-sn-glycerol 3-phosphate + H+ + Hexadecenoate (n-C16:1) | periplasm | - | - | -
Lysophospholipase L1 (2-acylglycerophosphotidate, n-C16:1) (periplasm) | 1-hexadec-9-enoyl-sn-glycerol 3-phosphate + H2O → Glycerol 3-phosphate + H+ + Hexadecenoate (n-C16:1) | periplasm | - | - | -
Phospholipase A1 (phosphatidylglycerol, n-C16:1) (periplasm) | H2O + Phosphatidylglycerol (dihexadec-9-enoyl, n-C16:1) → 2-Acyl-sn-glycero-3-phosphoglycerol (n-C16:1) + H+ + Hexadecenoate (n-C16:1) | periplasm | - | - | -
Phospholipase A1 (phosphatidylethanolamine, n-C12:0) (periplasm) | H2O + Phosphatidylethanolamine (didodecanoyl, n-C12:0) → 2-Acyl-sn-glycero-3-phosphoethanolamine (n-C12:0) + Dodecanoate (n-C12:0) + H+ | periplasm | - | - | -
Phospholipase A1 (phosphatidylethanolamine, n-C14:0) (periplasm) | H2O + Phosphatidylethanolamine (ditetradecanoyl, n-C14:0) → 2-Acyl-sn-glycero-3-phosphoethanolamine (n-C14:0) + H+ + Tetradecanoate (n-C14:0) | periplasm | - | - | -
Phospholipase A1 (phosphatidylethanolamine, n-C14:1) (periplasm) | H2O + Phosphatidylethanolamine (ditetradec-7-enoyl, n-C14:1) → 2-Acyl-sn-glycero-3-phosphoethanolamine (n-C14:1) + H+ + Tetradecenoate (n-C14:1) | periplasm | - | - | -
Phospholipase A1 (phosphatidylethanolamine, n-C16:0) (periplasm) | H2O + Phosphatidylethanolamine (dihexadecanoyl, n-C16:0) → 2-Acyl-sn-glycero-3-phosphoethanolamine (n-C16:0) + H+ + Hexadecanoate (n-C16:0) | periplasm | 3.1.1.32 | - | -
Phospholipase A1 (phosphatidylethanolamine, n-C16:1) (periplasm) | H2O + Phosphatidylethanolamine (dihexadec-9enoyl, n-C16:1) → 2-Acyl-sn-glycero-3-phosphoethanolamine (n-C16:1) + H+ + Hexadecenoate (n-C16:1) | periplasm | - | - | -
Phospholipase A1 (phosphatidylethanolamine, n-C18:0) (periplasm) | H2O + Phosphatidylethanolamine (dioctadecanoyl, n-C18:0) → 2-Acyl-sn-glycero-3-phosphoethanolamine (n-C18:0) + H+ + Octadecanoate (n-C18:0) | periplasm | 3.1.1.32 | - | -
Phospholipase A1 (phosphatidylethanolamine, n-C18:1) (periplasm) | H2O + Phosphatidylethanolamine (dioctadec-11-enoyl, n-C18:1) → 2-Acyl-sn-glycero-3-phosphoethanolamine (n-C18:1) + H+ + Octadecenoate (n-C18:1) | periplasm | - | - | -
Phospholipase A1 (phosphatidylglycerol, n-C14:0) (periplasm) | H2O + Phosphatidylglycerol (ditetradecanoyl, n-C14:0) → 2-Acyl-sn-glycero-3-phosphoglycerol (n-C14:0) + H+ + Tetradecanoate (n-C14:0) | periplasm | - | - | -
Phospholipase A1 (phosphatidylglycerol, n-C14:1) (periplasm) | H2O + Phosphatidylglycerol (ditetradec-7-enoyl, n-C14:1) → 2-Acyl-sn-glycero-3-phosphoglycerol (n-C14:1) + H+ + Tetradecenoate (n-C14:1) | periplasm | - | - | -
Phospholipase A1 (phosphatidylglycerol, n-C16:0) (periplasm) | H2O + Phosphatidylglycerol (dihexadecanoyl, n-C16:0) → 2-Acyl-sn-glycero-3-phosphoglycerol (n-C16:0) + H+ + Hexadecanoate (n-C16:0) | periplasm | - | - | -
Phospholipase A1 (phosphatidylglycerol, n-C18:0) (periplasm) | H2O + Phosphatidylglycerol (dioctadecanoyl, n-C18:0) → 2-Acyl-sn-glycero-3-phosphoglycerol (n-C18:0) + H+ + Octadecanoate (n-C18:0) | periplasm | - | - | -
Phospholipase A1 (phosphatidylglycerol, n-C18:1) (periplasm) | H2O + Phosphatidylglycerol (dioctadec-11-enoyl, n-C18:1) → 2-Acyl-sn-glycero-3-phosphoglycerol (n-C18:1) + H+ + Octadecenoate (n-C18:1) | periplasm | - | - | -

Genes: YT_bin_21_GM000508, YT_bin_21_GM000851, YT_bin_21_GM000334, YT_bin_21_GM001062, YT_bin_21_GM000136, YT_bin_21_GM000990

Subsystem: Glycerophospholipid metabolism